Folate Metabolism in Escherichia coli (genome 562.46200)
Subsystem of BiGGr 562_46200, a genome-scale metabolic model of Escherichia coli (genome 562.46200). It holds 7 reactions and 8 genes.
The model file names no subsystems; reactions are grouped by the subsystem or pathway that their identifiers have in BiGG, VMH, KEGG or MetaCyc, so a group may be only a fragment of its pathway.

reaction | equation | compartment | EC | gene rule | PMID
GCALDD: Glycolaldehyde dehydrogenase | (Z)-1,2-ethenediol + water + NAD(1-) => glycolate + 2 hydron + NADH(2-) | cytosol | 1.2.1.21 | AFEMPKIA_02350 | -
MTHFC_1: methenyltetrahydrofolate cyclohydrolase | water + (6R)-5,10-methenyltetrahydrofolate <=> (6R)-10-formyltetrahydrofolate(2-) + hydron | cytosol | 1.5.1.15, 3.5.4.9 | AFEMPKIA_03159 | -
FTHFD: formyltetrahydrofolate deformylase | (6R)-10-formyltetrahydrofolate(2-) + water => formate + hydron + (6S)-5,6,7,8-tetrahydrofolate(2-) | cytosol | 3.5.1.10 | AFEMPKIA_02503 | -
FTHFLi: formate-tetrahydrofolate ligase | ATP(4-) + formate + (6S)-5,6,7,8-tetrahydrofolate(2-) => (6R)-10-formyltetrahydrofolate(2-) + ADP(3-) + hydrogenphosphate | cytosol | 6.3.4.3 | - | -
GLYCL: Glycine Cleavage System | glycine + NAD(1-) + (6S)-5,6,7,8-tetrahydrofolate(2-) => carbon dioxide + (6R)-5,10-methylenetetrahydrofolate(2-) + NADH(2-) + ammonium | cytosol | 1.4.4.2, 1.8.1.4, 2.1.2.10 | AFEMPKIA_00855 and AFEMPKIA_00856 and AFEMPKIA_03635 and AFEMPKIA_00854 | -
MTHFD: methylenetetrahydrofolate dehydrogenase (NADP) | (6R)-5,10-methylenetetrahydrofolate(2-) + NADP(3-) <=> (6R)-5,10-methenyltetrahydrofolate + NADPH(4-) | cytosol | 1.5.1.5 | AFEMPKIA_03159 | -
THFAT: Aminomethyltransferase | water + (6R)-5,10-methenyltetrahydrofolate => (6S)-5-formyltetrahydrofolate(2-) + hydron | cytosol | 2.1.2.10 | AFEMPKIA_01235 | -

Genes: AFEMPKIA_02503, AFEMPKIA_00855, AFEMPKIA_00856, AFEMPKIA_03635, AFEMPKIA_00854, AFEMPKIA_03159, AFEMPKIA_02350, AFEMPKIA_01235